A KEGG organism pathway
Organism: Halorubrum sp. 2020YC2 (Prokaryotes > Archaea > Methanobacteriota > Halorubrum)
Genes are placed on KEGG's reference pathway by orthology. The organism may not use every step.

Genes:
  rpoB (KI388_14175): DNA-directed RNA polymerase subunit B [K03044; EC 2.7.7.6]
  KI388_14170: DNA-directed RNA polymerase subunit B'' [K03045; EC 2.7.7.6]
  KI388_14180: DNA-directed RNA polymerase subunit A' [K03041; EC 2.7.7.6]
  rpoA2 (KI388_14185): DNA-directed RNA polymerase subunit A'' [K03042; EC 2.7.7.6]
  KI388_08725: DNA-directed RNA polymerase subunit D [K03047; EC 2.7.7.6]
  KI388_01735: DNA-directed RNA polymerase subunit L [K03056; EC 2.7.7.6]
  KI388_11605: DNA-directed RNA polymerase [K03049; EC 2.7.7.6]
  KI388_11080: RNA polymerase Rpb4 family protein [K03051; EC 2.7.7.6]
  KI388_14165: DNA-directed RNA polymerase subunit H [K03053; EC 2.7.7.6]
  KI388_08755: DNA-directed RNA polymerase subunit K [K03055; EC 2.7.7.6]
  KI388_08750: DNA-directed RNA polymerase subunit N [K03058; EC 2.7.7.6]
  KI388_01425: DNA-directed RNA polymerase subunit P [K03059; EC 2.7.7.6]

This pathway is RNA polymerase - Halorubrum sp. 2020YC2.
KEGG pathway hazz03020
Class: Genetic Information Processing > Transcription
